Path2Models BMID000000142382: Carbon fixation in photosynthetic organisms
Organism: Chlamydia trachomatis K/SotonK1
17 reactions and 19 genes.
The model assigns no subsystems; reactions are grouped by the KEGG pathway of their KEGG reaction, so a group may be only a fragment of its pathway. Arrows are two-way because the pipeline did not curate directions.

1. ATP:3-phospho-D-glycerate 1-phosphotransferase (MNXR4189_i), EC 2.7.2.3
   3-phosphonato-D-glyceroyl phosphate(4-) + ADP ⇌ 3-phospho-D-glycerate + ATP  (intracellular)
   Genes: SOTONK1_00737 or MetaCyc_GJU4_733_MONOMER

2. D-glyceraldehyde-3-phosphate:NADP+ oxidoreductase (phosphorylating) (MNXR2550_i), EC 1.2.1.13, 1.2.1.59
   H(+) + 3-phosphonato-D-glyceroyl phosphate(4-) + NADPH ⇌ NADP(+) + D-glyceraldehyde 3-phosphate + phosphate  (intracellular)
   Genes: SOTONK1_00536 or MetaCyc_GJU4_536_MONOMER

3. D-glyceraldehyde-3-phosphate:NAD+ oxidoreductase (phosphorylating) (MNXR2549_i), EC 1.2.1.12, 1.2.1.13, 1.2.1.59
   H(+) + NADH(2-) + 3-phosphonato-D-glyceroyl phosphate(4-) ⇌ D-glyceraldehyde 3-phosphate + NAD(+) + phosphate  (intracellular)
   Genes: SOTONK1_00536

4. D-glyceraldehyde-3-phosphate aldose-ketose-isomerase (MNXR5115_i), EC 5.3.1.1
   glycerone phosphate ⇌ D-glyceraldehyde 3-phosphate  (intracellular)
   Genes: SOTONK1_00342 or MetaCyc_GJU4_346_MONOMER

5. Sedoheptulose-7-phosphate:D-glyceraldehyde-3-phosphate glycolaldehyde transferase (MNXR56324_i), EC 2.2.1.1
   sedoheptulose 7-phosphate(2-) + D-glyceraldehyde 3-phosphate ⇌ D-xylulose 5-phosphate(2-) + D-ribose 5-phosphate  (intracellular)
   Genes: SOTONK1_00802 or MetaCyc_GJU4_798_MONOMER

6. D-ribose-5-phosphate aldose-ketose-isomerase (MNXR55894_i), EC 5.3.1.20, 5.3.1.6
   D-ribulose 5-phosphate(2-) ⇌ D-ribose 5-phosphate  (intracellular)
   Genes: SOTONK1_00220 or MetaCyc_GJU4_224_MONOMER

7. D-Ribulose-5-phosphate 3-epimerase (MNXR4653_i), EC 5.1.3.1
   D-xylulose 5-phosphate(2-) ⇌ D-ribulose 5-phosphate(2-)  (intracellular)
   Genes: SOTONK1_00123 or MetaCyc_GJU4_125_MONOMER

8. D-Fructose 6-phosphate:D-glyceraldehyde-3-phosphate glycolaldehyde transferase (MNXR35646_i), EC 2.2.1.1
   D-xylulose 5-phosphate(2-) + D-erythrose 4-phosphate(2-) ⇌ D-glyceraldehyde 3-phosphate + beta-D-fructofuranose 6-phosphate(2-)  (intracellular)
   Genes: SOTONK1_00802 or MetaCyc_GJU4_798_MONOMER

9. D-fructose-1,6-bisphosphate D-glyceraldehyde-3-phosphate-lyase (glycerone-phosphate-forming) (MNXR2184_i), EC 4.1.2.13
   D-fructofuranose 1,6-bisphosphate(4-) ⇌ D-glyceraldehyde 3-phosphate + glycerone phosphate  (intracellular)
   Genes: MetaCyc_GJU4_226_MONOMER

10. D-Fructose-1,6-bisphosphate 1-phosphohydrolase (MNXR39683_i), EC 3.1.3.11
   H2O + D-fructofuranose 1,6-bisphosphate(4-) ⇌ beta-D-fructofuranose 6-phosphate(2-) + phosphate  (intracellular)
   Genes: SOTONK1_00210

11. (S)-malate:NAD+ oxidoreductase (MNXR3464_i), EC 1.1.1.299, 1.1.1.37, 1.1.1.38
   H(+) + NADH(2-) + oxaloacetate ⇌ NAD(+) + (S)-malate  (intracellular)
   Genes: SOTONK1_00394

12. (S)-malate:NADP+ oxidoreductase (MNXR3468_i), EC 1.1.1.299, 1.1.1.82
   H(+) + oxaloacetate + NADPH ⇌ NADP(+) + (S)-malate  (intracellular)
   Genes: SOTONK1_00394 or MetaCyc_GJU4_397_MONOMER

13. (S)-malate:NAD+ oxidoreductase (decarboxylating) (MNXR3470_i), EC 1.1.1.38, 1.1.1.39, 1.1.1.40, 4.1.1.3
   NAD(+) + (S)-malate ⇌ NADH(2-) + CO(2) + pyruvate  (intracellular)
   Genes: MetaCyc_GJU4_397_MONOMER

14. ATP:oxaloacetate carboxy-lyase (transphosphorylating;phosphoenolpyruvate-forming) (MNXR4383_i), EC 4.1.1.49
   CO(2) + ADP + phosphoenolpyruvate ⇌ ATP + oxaloacetate  (intracellular)
   Genes: SOTONK1_00755 or MetaCyc_GJU4_751_MONOMER

15. phosphate:oxaloacetate carboxy-lyase (adding phosphate;phosphoenolpyruvate-forming) (MNXR4381_i), EC 4.1.1.31
   H(+) + oxaloacetate + phosphate ⇌ CO(2) + H2O + phosphoenolpyruvate  (intracellular)
   Genes: SOTONK1_00755

16. (S)-Malate:NADP+ oxidoreductase(oxaloacetate-decarboxylating) (MNXR3471_i), EC 1.1.1.38, 1.1.1.39, 1.1.1.40, 4.1.1.3
   CO(2) + pyruvate + NADPH ⇌ NADP(+) + (S)-malate  (intracellular)
   Genes: MetaCyc_GJU4_397_MONOMER

17. L-Aspartate:2-oxoglutarate aminotransferase (MNXR32641_i), EC 2.6.1.1
   oxaloacetate + L-glutamate ⇌ 2-oxoglutarate + L-aspartate(1-)  (intracellular)
   Genes: MetaCyc_GJU4_672_MONOMER